One subsystem of 876091.0 (lanl/friendlyNets), a genome-scale metabolic model of uncultured Oscillibacter sp.: 100 reactions and 114 genes.
The model file names no subsystems; reactions are grouped by the subsystem or pathway that their identifiers have in BiGG, VMH, KEGG or MetaCyc, so a group may be only a fragment of its pathway.

1. Transport of dicarboxylates, extracellular, EC 2.A.56.-.-
   H+ [extracellular space] + Fumarate [extracellular space] ⇌ Fumarate [cytosol] + H+ [cytosol]
   Genes: SCJ89735.1 or SCJ68196.1 or SCJ50889.1 or SCJ89452.1

2. Transport of succinate, extracellular, EC 2.A.56.-.-
   Succinate [extracellular space] + H+ [extracellular space] ⇌ Succinate [cytosol] + H+ [cytosol]
   Genes: SCJ89735.1 or SCJ68196.1 or SCJ50889.1 or SCJ89452.1

3. L-methionine R-oxide transport via ABC system
   L-methionine R-oxide [extracellular space] + H2O [cytosol] + ATP [cytosol] → L-methionine R-oxide [cytosol] + ADP [cytosol] + Phosphate [cytosol] + H+ [cytosol]
   Genes: SCJ91471.1 and SCJ91478.1

4. Lead (Pb+2) ABC transporter
   Pb [cytosol] + H2O [cytosol] + ATP [cytosol] → Pb [extracellular space] + ADP [cytosol] + Phosphate [cytosol] + H+ [cytosol]
   Genes: SCJ78515.1 or SCJ78536.1 or SCJ84126.1 or SCJ53733.1 or SCJ18884.1 or SCJ58154.1 or SCJ88077.1 or SCJ23510.1

5. oligopeptide-transporting ATPase, EC 3.6.3.23, 3.A.1.5.-
   L-alanylglycine [extracellular space] + H2O [cytosol] + ATP [cytosol] → L-alanylglycine [cytosol] + ADP [cytosol] + Phosphate [cytosol] + H+ [cytosol]
   Genes: SCJ25866.1

6. Dipeptide transport via ABC system (ala-thr), EC 3.A.1.5.-
   ala-L-Thr-L [extracellular space] + H2O [cytosol] + ATP [cytosol] → ala-L-Thr-L [cytosol] + ADP [cytosol] + Phosphate [cytosol] + H+ [cytosol]
   Genes: SCJ25866.1

7. Dipeptide transport via ABC system (ala-glu), EC 3.A.1.5.-
   ala-L-glu-L [extracellular space] + H2O [cytosol] + ATP [cytosol] → ala-L-glu-L [cytosol] + ADP [cytosol] + Phosphate [cytosol] + H+ [cytosol]
   Genes: SCJ25866.1

8. Cadmium-translocating P-type ATPase, EC 3.6.3.3, 3.6.3.46, 3.A.3.-.-
   Cd2+ [cytosol] + H2O [cytosol] + ATP [cytosol] → Cd2+ [extracellular space] + ADP [cytosol] + Phosphate [cytosol] + H+ [cytosol]
   Genes: SCJ78515.1 or SCJ78536.1 or SCJ84126.1 or SCJ53733.1 or SCJ18884.1 or SCJ58154.1 or SCJ88077.1 or SCJ23510.1

9. Na+/glutamate symport
   L-Glutamate [extracellular space] + Na+ [extracellular space] ⇌ Na+ [cytosol] + L-Glutamate [cytosol]
   Genes: SCJ58976.1 or SCJ76935.1 or SCJ50542.1

10. GLUt2
   L-Glutamate [extracellular space] + H+ [extracellular space] ⇌ L-Glutamate [cytosol] + H+ [cytosol]
   Genes: SCJ50542.1

11. nonpolar-amino-acid-transporting ATPase, EC 3.6.3.22
   L-Leucine [extracellular space] + H2O [cytosol] + ATP [cytosol] → L-Leucine [cytosol] + ADP [cytosol] + Phosphate [cytosol] + H+ [cytosol]
   Genes: SCJ16365.1 or SCJ75620.1 or SCJ75634.1 or SCJ16342.1 or SCJ16432.1 or SCJ70723.1 or SCJ75576.1 or SCJ75609.1 or SCJ16387.1 or SCJ16400.1 or SCJ75592.1

12. chromate transport out via proton antiport, EC 2.A.51.-.-
   chromate [cytosol] + H+ [extracellular space] ⇌ chromate [extracellular space] + H+ [cytosol]
   Genes: SCJ91680.1 or SCJ74112.1 or SCJ74096.1 or SCJ74130.1

13. oligopeptide-transporting ATPase, EC 3.6.3.23, 3.A.1.5.-
   Cys-Gly [extracellular space] + H2O [cytosol] + ATP [cytosol] → Cys-Gly [cytosol] + ADP [cytosol] + Phosphate [cytosol] + H+ [cytosol]
   Genes: SCJ89200.1 or SCJ89209.1 or SCJ88208.1 or SCJ78398.1 or SCJ73675.1 or SCJ88217.1 or SCJ73652.1 or SCJ25866.1 or SCJ89233.1 or SCJ92033.1 or SCJ73623.1 or SCJ88228.1

14. transport of (r)-3-hydroxybutanoate [extraorganism-cytosol](passive)
   (R)-3-Hydroxybutanoate [extracellular space] ⇌ (R)-3-Hydroxybutanoate [cytosol]
   Genes: SCJ92265.1 or SCJ83814.1 or SCJ68088.1

15. Ammonia transport via diffusion
   NH3 [extracellular space] ⇌ NH3 [cytosol]
   Genes: SCJ81616.1

16. arginine/ornithine antiporter (periplasm)
   L-Arginine [extracellular space] + Ornithine [cytosol] ⇌ Ornithine [extracellular space] + L-Arginine [cytosol]
   Genes: SCJ35509.1 or SCJ16561.1

17. nickel transport via ABC system, EC 3.6.3.24, 7.2.2.i
   Ni2+ [extracellular space] + H2O [cytosol] + ATP [cytosol] → Ni2+ [cytosol] + ADP [cytosol] + Phosphate [cytosol] + H+ [cytosol]
   Genes: SCJ88199.1 or SCJ78380.1

18. potassium irreversible transport via proton symporter, EC 2.A.37.-.-
   K+ [extracellular space] + H+ [extracellular space] ⇌ K+ [cytosol] + H+ [cytosol]
   Genes: SCJ51488.1 or SCJ51461.1

19. oligopeptide-transporting ATPase, EC 3.6.3.23, 3.A.1.5.-
   Gly-Met [extracellular space] + H2O [cytosol] + ATP [cytosol] → Gly-Met [cytosol] + ADP [cytosol] + Phosphate [cytosol] + H+ [cytosol]
   Genes: SCJ25866.1

20. phosphate-transporting ATPase, EC 3.6.3.27, 3.A.1.7.-, 7.3.2.1
   Phosphate [extracellular space] + H2O [cytosol] + ATP [cytosol] → ADP [cytosol] + 2 Phosphate [cytosol] + H+ [cytosol]
   Genes: SCJ49706.1 or SCJ84194.1 or SCJ51613.1 or SCJ49674.1 or SCJ49647.1 or SCJ49620.1

21. nonpolar-amino-acid-transporting ATPase, EC 3.6.3.22
   L-Methionine [extracellular space] + H2O [cytosol] + ATP [cytosol] → L-Methionine [cytosol] + ADP [cytosol] + Phosphate [cytosol] + H+ [cytosol]
   Genes: (SCJ91471.1 and SCJ91478.1) or SCJ91463.1

22. cytochrome oxidase bo3 (ubiquinol-8: 2.5 protons)
   0.5 O2 [cytosol] + 2.5 H+ [cytosol] + Ubiquinol-8 [cytosol] → H2O [cytosol] + 2.5 H+ [extracellular space] + Ubiquinone-8 [cytosol]
   Genes: SCJ48756.1

23. zinc transport via ABC system, EC 3.A.1.15.-, 7.2.2.s
   Zn2+ [extracellular space] + H2O [cytosol] + ATP [cytosol] → Zn2+ [cytosol] + ADP [cytosol] + Phosphate [cytosol] + H+ [cytosol]
   Genes: SCJ48039.1 or SCJ91569.1 or SCJ48095.1 or SCJ92739.1 or SCJ48066.1 or SCJ92745.1

24. oligopeptide-transporting ATPase, EC 3.6.3.23, 3.A.1.5.-
   ala-L-asp-L [extracellular space] + H2O [cytosol] + ATP [cytosol] → ala-L-asp-L [cytosol] + ADP [cytosol] + Phosphate [cytosol] + H+ [cytosol]
   Genes: SCJ25866.1

25. 2-dehydro-3-deoxy-D-gluconate transport via proton symport, reversible
   2-keto-3-deoxygluconate [extracellular space] + H+ [extracellular space] ⇌ H+ [cytosol] + 2-keto-3-deoxygluconate [cytosol]
   Genes: SCJ57537.1

26. Gly-Phe ABC transporters, EC 3.A.1.5.-
   Gly-Phe [extracellular space] + H2O [cytosol] + ATP [cytosol] → ADP [cytosol] + Phosphate [cytosol] + H+ [cytosol] + Gly-Phe [cytosol]
   Genes: SCJ25866.1

27. spermidine transport via ABC system, EC 3.6.3.31
   Spermidine [extracellular space] + H2O [cytosol] + ATP [cytosol] → Spermidine [cytosol] + ADP [cytosol] + Phosphate [cytosol] + H+ [cytosol]
   Genes: SCJ46022.1 or SCJ79250.1 or SCJ89312.1 or SCJ79273.1 or SCJ79240.1 or SCJ79259.1

28. D-methionine transport via ABC system, EC 7.4.2.j
   D-Methionine [extracellular space] + H2O [cytosol] + ATP [cytosol] → D-Methionine [cytosol] + ADP [cytosol] + Phosphate [cytosol] + H+ [cytosol]
   Genes: SCJ91471.1 and SCJ91478.1

29. Aspartate-H+ symport
   L-Aspartate [extracellular space] + H+ [extracellular space] ⇌ L-Aspartate [cytosol] + H+ [cytosol]
   Genes: SCJ50542.1

30. L-alanine transport in via proton symport
   L-Alanine [extracellular space] + H+ [extracellular space] ⇌ L-Alanine [cytosol] + H+ [cytosol]
   Genes: SCJ70333.1

31. Alanine-Sodium symporter
   L-Alanine [extracellular space] + Na+ [extracellular space] ⇌ L-Alanine [cytosol] + Na+ [cytosol]
   Genes: SCJ70333.1

32. Gly-Cys ABC transporters, EC 3.A.1.5.-
   Gly-Cys [extracellular space] + H2O [cytosol] + ATP [cytosol] → ADP [cytosol] + Phosphate [cytosol] + H+ [cytosol] + Gly-Cys [cytosol]
   Genes: SCJ89225.1 or SCJ88193.1 or SCJ73715.1 or SCJ78434.1 or SCJ25866.1 or SCJ73691.1 or SCJ78415.1 or SCJ89217.1

33. putrescine transport via ABC system, EC 3.6.3.31
   Putrescine [extracellular space] + H2O [cytosol] + ATP [cytosol] → Putrescine [cytosol] + ADP [cytosol] + Phosphate [cytosol] + H+ [cytosol]
   Genes: SCJ46022.1 or SCJ79250.1 or SCJ89312.1 or SCJ79273.1 or SCJ79240.1 or SCJ79259.1

34. Xanthine ion-coupled transport, EC 2.A.40.-.-
   XAN [extracellular space] + H+ [extracellular space] ⇌ H+ [cytosol] + XAN [cytosol]
   Genes: SCJ87593.1

35. NADH dehydrogenase (ubiquinone-8 & 3.5 protons), EC 1.6.5.3
   NADH [cytosol] + 4.5 H+ [cytosol] + Ubiquinone-8 [cytosol] ⇌ NAD [cytosol] + 3.5 H+ [extracellular space] + Ubiquinol-8 [cytosol]
   Genes: SCJ52872.1

36. oligopeptide-transporting ATPase, EC 3.6.3.23, 3.A.1.5.-
   Gly-Gln [extracellular space] + H2O [cytosol] + ATP [cytosol] → ADP [cytosol] + Phosphate [cytosol] + H+ [cytosol] + Gly-Gln [cytosol]
   Genes: SCJ25866.1

37. riboflavin transport in via proton symport
   Riboflavin [extracellular space] + H+ [extracellular space] ⇌ H+ [cytosol] + Riboflavin [cytosol]
   Genes: SCJ62785.1

38. ATP phosphohydrolase (disaccharide-importing), EC 3.6.3.18
   Amylotriose [extracellular space] + H2O [cytosol] + ATP [cytosol] → Amylotriose [cytosol] + ADP [cytosol] + Phosphate [cytosol] + H+ [cytosol]
   Genes: SCJ87766.1 and SCJ87756.1

39. D-alanine transport via proton symport, EC 2.A.3.1.-
   D-Alanine [extracellular space] + H+ [extracellular space] ⇌ H+ [cytosol] + D-Alanine [cytosol]
   Genes: SCJ70333.1

40. glycine transport in via sodium symport (periplasm)
   Glycine [extracellular space] + Na+ [extracellular space] ⇌ Glycine [cytosol] + Na+ [cytosol]
   Genes: SCJ46229.1

41. K(+)-importing ATPase, EC 3.6.3.10, 3.6.3.12, 7.2.2.d
   H2O [cytosol] + ATP [cytosol] + K+ [extracellular space] → ADP [cytosol] + Phosphate [cytosol] + H+ [cytosol] + K+ [cytosol]
   Genes: SCJ92124.1 or SCJ92112.1 or SCJ92117.1

42. iron (II) transport via diffusion (extracellular to periplasm)
   Fe2+ [cytosol] ⇌ Fe2+ [extracellular space]
   Genes: SCJ64691.1 or SCJ55565.1

43. monosaccharide-transporting ATPase, EC 3.6.3.17
   Thyminose [extracellular space] + H2O [cytosol] + ATP [cytosol] → Thyminose [cytosol] + ADP [cytosol] + Phosphate [cytosol] + H+ [cytosol]
   Genes: SCJ90314.1 or SCJ92175.1

44. Maltose-ABC transport, EC 3.6.3.18, 3.6.3.19, 3.A.1.1.-
   Maltose [extracellular space] + H2O [cytosol] + ATP [cytosol] → ADP [cytosol] + Phosphate [cytosol] + H+ [cytosol] + Maltose [cytosol]
   Genes: SCJ16098.1 or SCJ35001.1 or (SCJ87766.1 and SCJ87756.1) or SCJ16071.1

45. Glycine betaine transport via ABC system, EC 3.A.1.12.-
   BET [extracellular space] + H2O [cytosol] + ATP [cytosol] → BET [cytosol] + ADP [cytosol] + Phosphate [cytosol] + H+ [cytosol]
   Genes: SCJ92150.1 or SCJ92154.1

46. Gly-Try ABC transporters, EC 3.A.1.5.-
   Gly-Tyr [extracellular space] + H2O [cytosol] + ATP [cytosol] → ADP [cytosol] + Phosphate [cytosol] + H+ [cytosol] + Gly-Tyr [cytosol]
   Genes: SCJ25866.1

47. Proton sodium antiport
   H+ [cytosol] + Na+ [extracellular space] ⇌ H+ [extracellular space] + Na+ [cytosol]
   Genes: (SCJ74530.1 and (SCJ68765.1 or SCJ89940.1)) or SCJ68765.1 or SCJ89940.1

48. nonpolar-amino-acid-transporting ATPase, EC 3.6.3.22
   L-Proline [extracellular space] + H2O [cytosol] + ATP [cytosol] → ADP [cytosol] + Phosphate [cytosol] + H+ [cytosol] + L-Proline [cytosol]
   Genes: SCJ92150.1 or SCJ92154.1

49. cobalt (Co+2) transport via diffusion (extracellular to periplasm)
   Co2+ [cytosol] ⇌ Co2+ [extracellular space]
   Genes: SCJ62871.1

50. Nitrate reductase (Ubiquinol-8) (periplasm), EC 1.7.99.4
   Nitrate [cytosol] + 2 H+ [cytosol] + Ubiquinol-8 [cytosol] → Nitrite [cytosol] + H2O [cytosol] + 2 H+ [extracellular space] + Ubiquinone-8 [cytosol]
   Genes: SCJ89991.1 or SCJ49146.1

51. Nitrate reductase cytochrome-c type (2 protons translocated)
   Cytochrome-C-red [cytosol] + 3 H+ [extracellular space] + Nitrate [cytosol] ⇌ Cytochrome-C-ox [cytosol] + H2O [cytosol] + Nitrite [cytosol]
   Genes: SCJ89991.1 or SCJ49146.1

52. L-methionine S-oxide transport via ABC system
   L-Methionine S-oxide [extracellular space] + H2O [cytosol] + ATP [cytosol] → ADP [cytosol] + Phosphate [cytosol] + H+ [cytosol] + L-Methionine S-oxide [cytosol]
   Genes: SCJ91471.1 and SCJ91478.1

53. Mercury (Hg+2) ABC transporter (periplasm)
   Hg2+ [cytosol] + H2O [cytosol] + ATP [cytosol] → Hg2+ [extracellular space] + ADP [cytosol] + Phosphate [cytosol] + H+ [cytosol]
   Genes: SCJ78515.1 or SCJ78536.1 or SCJ84126.1 or SCJ53733.1 or SCJ18884.1 or SCJ58154.1 or SCJ88077.1 or SCJ23510.1

54. oligopeptide-transporting ATPase, EC 3.6.3.23, 3.A.1.5.-
   Ala-Leu [extracellular space] + H2O [cytosol] + ATP [cytosol] → ADP [cytosol] + Phosphate [cytosol] + H+ [cytosol] + Ala-Leu [cytosol]
   Genes: SCJ25866.1

55. oligopeptide-transporting ATPase, EC 3.6.3.23
   gly-asp-L [extracellular space] + H2O [cytosol] + ATP [cytosol] → ADP [cytosol] + Phosphate [cytosol] + H+ [cytosol] + gly-asp-L [cytosol]
   Genes: SCJ25866.1

56. phosphate transport in/out via three Na+ symporter, EC 2.A.58.-.-
   Phosphate [extracellular space] + 3 Na+ [extracellular space] ⇌ Phosphate [cytosol] + 3 Na+ [cytosol]
   Genes: SCJ87550.1

57. Dipeptide transport via ABC system (gly-pro-L), EC 3.A.1.5.-
   gly-pro-L [extracellular space] + H2O [cytosol] + ATP [cytosol] → ADP [cytosol] + Phosphate [cytosol] + H+ [cytosol] + gly-pro-L [cytosol]
   Genes: SCJ25866.1

58. maltohexaose transport via ABC system (periplasm)
   Maltohexaose [extracellular space] + H2O [cytosol] + ATP [cytosol] → ADP [cytosol] + Phosphate [cytosol] + H+ [cytosol] + Maltohexaose [cytosol]
   Genes: SCJ87766.1 or SCJ87756.1

59. Gly-Leu ABC transporters, EC 3.A.1.5.-
   Gly-Leu [extracellular space] + H2O [cytosol] + ATP [cytosol] → ADP [cytosol] + Phosphate [cytosol] + H+ [cytosol] + Gly-Leu [cytosol]
   Genes: SCJ25866.1

60. nonpolar-amino-acid-transporting ATPase, EC 3.6.3.22
   L-Isoleucine [extracellular space] + H2O [cytosol] + ATP [cytosol] → ADP [cytosol] + Phosphate [cytosol] + H+ [cytosol] + L-Isoleucine [cytosol]
   Genes: SCJ16365.1 or SCJ75620.1 or SCJ75634.1 or SCJ16342.1 or SCJ16432.1 or SCJ70723.1 or SCJ75576.1 or SCJ75609.1 or SCJ16387.1 or SCJ16400.1 or SCJ75592.1

61. Biotin ABC transporter
   BIOT [extracellular space] + H2O [cytosol] + ATP [cytosol] → ADP [cytosol] + Phosphate [cytosol] + H+ [cytosol] + BIOT [cytosol]
   Genes: SCJ82604.1 or SCJ28140.1

62. Dipeptide transport via ABC system (gly-glu)
   gly-glu-L [extracellular space] + H2O [cytosol] + ATP [cytosol] → ADP [cytosol] + Phosphate [cytosol] + H+ [cytosol] + gly-glu-L [cytosol]
   Genes: SCJ25866.1

63. oligopeptide-transporting ATPase, EC 3.6.3.23, 3.A.1.5.-
   Ala-Gln [extracellular space] + H2O [cytosol] + ATP [cytosol] → ADP [cytosol] + Phosphate [cytosol] + H+ [cytosol] + Ala-Gln [cytosol]
   Genes: SCJ25866.1

64. Dipeptide transport via ABC system (met-ala), EC 3.A.1.5.-
   met-L-ala-L [extracellular space] + H2O [cytosol] + ATP [cytosol] → ADP [cytosol] + Phosphate [cytosol] + H+ [cytosol] + met-L-ala-L [cytosol]
   Genes: SCJ25866.1

65. nonpolar-amino-acid-transporting ATPase, EC 3.6.3.22
   L-Valine [extracellular space] + H2O [cytosol] + ATP [cytosol] → ADP [cytosol] + Phosphate [cytosol] + H+ [cytosol] + L-Valine [cytosol]
   Genes: SCJ16365.1 or SCJ75620.1 or SCJ75634.1 or SCJ16342.1 or SCJ16432.1 or SCJ70723.1 or SCJ75576.1 or SCJ75609.1 or SCJ16387.1 or SCJ16400.1 or SCJ75592.1

66. Dipeptide transport via ABC system (gly-asn), EC 3.A.1.5.-
   gly-asn-L [extracellular space] + H2O [cytosol] + ATP [cytosol] → gly-asn-L [cytosol] + ADP [cytosol] + Phosphate [cytosol] + H+ [cytosol]
   Genes: SCJ25866.1

67. oligopeptide-transporting ATPase, EC 3.6.3.23, 3.A.1.5.-
   Ala-His [extracellular space] + H2O [cytosol] + ATP [cytosol] → ADP [cytosol] + Phosphate [cytosol] + H+ [cytosol] + Ala-His [cytosol]
   Genes: SCJ25866.1

68. L-lysine transport out via proton antiport reversible
   L-Lysine [cytosol] + H+ [extracellular space] ⇌ L-Lysine [extracellular space] + H+ [cytosol]
   Genes: SCJ85638.1

69. 2-Aminoethylphosphonate transport via ABC system
   Ciliatine [extracellular space] + H2O [cytosol] + ATP [cytosol] → ADP [cytosol] + Phosphate [cytosol] + H+ [cytosol] + Ciliatine [cytosol]
   Genes: SCJ84015.1 or SCJ84034.1 or SCJ84026.1

70. D-alanyl-D-alanine (DalaDala) transport via ABC system (periplasm), EC 3.6.3.23
   Ala-Ala [extracellular space] + H2O [cytosol] + ATP [cytosol] → ADP [cytosol] + Phosphate [cytosol] + H+ [cytosol] + Ala-Ala [cytosol]
   Genes: SCJ89200.1 or SCJ89209.1 or SCJ88208.1 or SCJ78398.1 or SCJ73675.1 or SCJ88217.1 or SCJ73652.1 or SCJ89233.1 or SCJ92033.1 or SCJ73623.1 or SCJ88228.1

71. H2Ot5
   H2O [cytosol] → H2O [extracellular space]

72. ATP phosphohydrolase (ferric-ion-transporting), EC 3.6.3.30, 7.2.2.e
   fe3 [extracellular space] + H2O [cytosol] + ATP [cytosol] → fe3 [cytosol] + ADP [cytosol] + Phosphate [cytosol] + H+ [cytosol]

73. O2 transport via diffusion
   O2 [extracellular space] ⇌ O2 [cytosol]

74. CO2 transporter via diffusion
   CO2 [extracellular space] ⇌ CO2 [cytosol]

75. ADNt2r
   H+ [extracellular space] + Adenosine [extracellular space] → H+ [cytosol] + Adenosine [cytosol]

76. CoA transporter
   CoA [extracellular space] → CoA [cytosol]

77. calcium transport in/out via proton antiporter, EC 2.A.19.-.-
   Ca2+ [extracellular space] + H+ [cytosol] → Ca2+ [cytosol] + H+ [extracellular space]

78. NMN permease (periplasm)
   Nicotinamide ribonucleotide [extracellular space] → Nicotinamide ribonucleotide [cytosol]

79. Transport of 7,8-diaminononanoate, extracellular
   7-8-Diaminononanoate [cytosol] + H+ [cytosol] → H+ [extracellular space] + 7-8-Diaminononanoate [extracellular space]

80. Transport of deoxyadenosine, extracellular
   H+ [extracellular space] + Deoxyadenosine [extracellular space] → H+ [cytosol] + Deoxyadenosine [cytosol]

81. Heme transport via ABC system
   H2O [cytosol] + ATP [cytosol] + Heme [extracellular space] → ADP [cytosol] + Phosphate [cytosol] + Heme [cytosol] + H+ [cytosol]

82. Thiamine transporter
   H+ [extracellular space] + Thiamin [extracellular space] → H+ [cytosol] + Thiamin [cytosol]

83. L-tryptophan transport in via proton symport, EC 2.A.3.1.-
   L-Tryptophan [extracellular space] + H+ [extracellular space] → L-Tryptophan [cytosol] + H+ [cytosol]

84. NADP transporter
   NADP [extracellular space] → NADP [cytosol]

85. manganese transport in via proton symport, EC 2.A.55.-.-
   Mn2+ [extracellular space] + H+ [extracellular space] → Mn2+ [cytosol] + H+ [cytosol]

86. Transport of 8-amino-7-oxononanoate, extracellular
   H+ [extracellular space] + 8-Amino-7-oxononanoate [extracellular space] → H+ [cytosol] + 8-Amino-7-oxononanoate [cytosol]

87. folate transport via proton simport
   H+ [extracellular space] + Folate [extracellular space] → H+ [cytosol] + Folate [cytosol]

88. 1,2 diacylglycerol transport via flipping (periplasm to cytoplasm, n-C18:0)
   1,2-Diacyl-sn-glycerol dioctadecanoyl [extracellular space] → 1,2-Diacyl-sn-glycerol dioctadecanoyl [cytosol]

89. Reduced glutathione via ABC system (periplasm), EC 7.4.2.i
   H2O [cytosol] + ATP [cytosol] + GSH [extracellular space] → ADP [cytosol] + Phosphate [cytosol] + GSH [cytosol] + H+ [cytosol]

90. Chloride/proton antiport
   H+ [cytosol] + 2 Cl- [extracellular space] → H+ [extracellular space] + 2 Cl- [cytosol]

91. TRANS-RXNBWI-115525
   H+ [cytosol] + fe3 [extracellular space] → H+ [extracellular space] + fe3 [cytosol]

92. Copper transport via ABC system
   Cu2+ [extracellular space] + H2O [cytosol] + ATP [cytosol] → Cu2+ [cytosol] + ADP [cytosol] + Phosphate [cytosol] + H+ [cytosol]
   Genes: SCJ78515.1 or SCJ78536.1 or SCJ84126.1 or SCJ53733.1 or SCJ18884.1 or SCJ58154.1 or SCJ88077.1 or SCJ23510.1

93. Copper-transporting ATPase, EC 3.6.3.-, 3.6.3.4, 3.A.3.-.-
   H2O [cytosol] + ATP [cytosol] + Cu2+ [cytosol] → ADP [cytosol] + Phosphate [cytosol] + Cu2+ [extracellular space] + H+ [cytosol]
   Genes: SCJ78515.1 or SCJ78536.1 or SCJ84126.1 or SCJ53733.1 or SCJ18884.1 or SCJ58154.1 or SCJ88077.1 or SCJ23510.1

94. monosaccharide-transporting ATPase, EC 3.6.3.17
   D-Ribose [extracellular space] + H2O [cytosol] + ATP [cytosol] → ADP [cytosol] + Phosphate [cytosol] + H+ [cytosol] + D-Ribose [cytosol]
   Genes: SCJ90314.1 or SCJ92175.1

95. D-ribose transport out via ABC system, EC 3.A.1.2.-
   H2O [cytosol] + ATP [cytosol] + D-Ribose [cytosol] → ADP [cytosol] + Phosphate [cytosol] + H+ [cytosol] + D-Ribose [extracellular space]
   Genes: SCJ90314.1 or SCJ92175.1

96. magnesium transport in/out via permease (no H+), EC 1.A.35.-.-
   Mg [cytosol] ⇌ Mg [extracellular space]
   Genes: SCJ62871.1

97. Mg2+-importing ATPase, EC 3.6.3.2, 7.2.2.m
   H2O [cytosol] + ATP [cytosol] + Mg [extracellular space] → ADP [cytosol] + Phosphate [cytosol] + H+ [cytosol] + Mg [cytosol]

98. magnesium (Mg+2) transport in/out via proton antiport (periplasm)
   2 H+ [cytosol] + Mg [extracellular space] → 2 H+ [extracellular space] + Mg [cytosol]

99. cytochrome-aa oxidase (2 protons translocated)
   cytochrome-aa-red [cytosol] + 0.5 O2 [cytosol] + 4 H+ [cytosol] → cytochrome-aa-ox [cytosol] + H2O [cytosol] + 2 H+ [extracellular space]

100. cytochrome-aa reductase (menaquinol: 2 protons)
   Menaquinol 8 [cytosol] + cytochrome-aa-ox [cytosol] → 2 H+ [extracellular space] + Menaquinone 8 [cytosol] + cytochrome-aa-red [cytosol]

Genes: SCJ89735.1, SCJ68196.1, SCJ50889.1, SCJ89452.1, SCJ91471.1, SCJ91478.1, SCJ78515.1, SCJ78536.1, SCJ84126.1, SCJ53733.1, SCJ18884.1, SCJ58154.1, SCJ88077.1, SCJ23510.1, SCJ25866.1, SCJ58976.1, SCJ76935.1, SCJ50542.1, SCJ16365.1, SCJ75620.1, SCJ75634.1, SCJ16342.1, SCJ16432.1, SCJ70723.1, SCJ75576.1, SCJ75609.1, SCJ16387.1, SCJ16400.1, SCJ75592.1, SCJ91680.1, SCJ74112.1, SCJ74096.1, SCJ74130.1, SCJ89200.1, SCJ89209.1, SCJ88208.1, SCJ78398.1, SCJ73675.1, SCJ88217.1, SCJ73652.1, SCJ89233.1, SCJ92033.1, SCJ73623.1, SCJ88228.1, SCJ92265.1, SCJ83814.1, SCJ68088.1, SCJ81616.1, SCJ35509.1, SCJ16561.1, SCJ88199.1, SCJ78380.1, SCJ51488.1, SCJ51461.1, SCJ49706.1, SCJ84194.1, SCJ51613.1, SCJ49674.1, SCJ49647.1, SCJ49620.1, SCJ91463.1, SCJ48756.1, SCJ48039.1, SCJ91569.1, SCJ48095.1, SCJ92739.1, SCJ48066.1, SCJ92745.1, SCJ57537.1, SCJ46022.1, SCJ79250.1, SCJ89312.1, SCJ79273.1, SCJ79240.1, SCJ79259.1, SCJ70333.1, SCJ89225.1, SCJ88193.1, SCJ73715.1, SCJ78434.1, SCJ73691.1, SCJ78415.1, SCJ89217.1, SCJ87593.1, SCJ52872.1, SCJ62785.1, SCJ87766.1, SCJ87756.1, SCJ46229.1, SCJ92124.1, SCJ92112.1, SCJ92117.1, SCJ64691.1, SCJ55565.1, SCJ90314.1, SCJ92175.1, SCJ16098.1, SCJ35001.1, SCJ16071.1, SCJ92150.1, SCJ92154.1, SCJ74530.1, SCJ68765.1, SCJ89940.1, SCJ62871.1, SCJ89991.1, SCJ49146.1, SCJ87550.1, SCJ82604.1, SCJ28140.1, SCJ85638.1, SCJ84015.1, SCJ84034.1, SCJ84026.1

Subsystem: Transport